Cardiolipin Biosynthesis CL(i-12:0/i-21:0/i-22:0/18:2(9Z,11Z)) (SMP0054258, PW055166)

Organism: Homo sapiens
Category: Disease

Summary
Cardiolipin (CL) is an important component of the inner mitochondrial membrane where it constitutes about 20% of the total lipid composition. It is essential for the optimal function of numerous enzymes that are involved in mitochondrial energy metabolism. (Wikipedia) Cardiolipin biosynthesis occurs mainly in the mitochondria, but there also exists an alternative synthesis route for CDP-diacylglycerol that takes place in the endoplasmic reticulum. This second route may supplement this pathway. All membrane-localized enzymes are coloured dark green in the image. First, dihydroxyacetone phosphate (or glycerone phosphate) from glycolysis is used by the cytosolic enzyme glycerol-3-phosphate dehydrogenase [NAD(+)] to synthesize sn-glycerol 3-phosphate. Second, the mitochondrial outer membrane enzyme glycerol-3-phosphate acyltransferase esterifies an acyl-group to the sn-1 position of sn-glycerol 3-phosphate to form 1-acyl-sn-glycerol 3-phosphate (lysophosphatidic acid or LPA). Third, the enzyme 1-acyl-sn-glycerol-3-phosphate acyltransferase converts LPA into phosphatidic acid (PA or 1,2-diacyl-sn-glycerol 3-phosphate) by esterifying an acyl-group to the sn-2 position of the glycerol backbone. PA is then transferred to the inner mitochondrial membrane to continue cardiolipin synthesis. Fourth, magnesium-dependent phosphatidate cytidylyltransferase catalyzes the conversion of PA into CDP-diacylglycerol. Fifth, CDP-diacylglycerol--glycerol-3-phosphate 3-phosphatidyltransferase synthesizes phosphatidylglycerophosphate (PGP). Sixth, phosphatidylglycerophosphatase and protein-tyrosine phosphatase dephosphorylates PGP to form phosphatidylglycerol (PG). Last, cardiolipin synthase catalyzes the synthesis of cardiolipin by transferring a phosphatidyl group from a second CDP-diacylglycerol to PG. It requires a divalent metal cation cofactor. Newly synthesized cardiolipins undergo remodeling, a process carried out by the enzyme tafazzin. A mutated tafazzin gene disrupts this post-synthetic remodeling and causes Barth syndrome (BTHS), an X-linked human disease (PMID: 16973164). BTHS patients seem to lack acyl specificity and consequently, many potential cardiolipin species can exist (PMID: 16226238).

Steps
1. NADH + Dihydroxyacetone phosphate + Hydrogen Ion => NAD + Glycerol 3-phosphate; catalysed by Glycerol-3-phosphate dehydrogenase [NAD(+)], cytoplasmic (GPD1)
2. Isododecanoyl-CoA + Glycerol 3-phosphate => Coenzyme A + LPA(i-12:0/0:0); catalysed by Glycerol-3-phosphate acyltransferase 1, mitochondrial (GPAM)
3. LPA(i-12:0/0:0) + Isoheneicosanoyl-CoA => Coenzyme A + PA(i-12:0/i-21:0); catalysed by 1-acyl-sn-glycerol-3-phosphate acyltransferase epsilon (AGPAT5)
4. Cytidine triphosphate + PA(i-12:0/i-21:0) => CDP-DG(i-12:0/i-21:0) + Pyrophosphate; catalysed by Phosphatidate cytidylyltransferase 2 (CDS2); EC 2.7.7.41
5. CDP-DG(i-12:0/i-21:0) + Glycerol 3-phosphate => Cytidine monophosphate + PGP(i-12:0/i-21:0); catalysed by CDP-diacylglycerol--glycerol-3-phosphate 3-phosphatidyltransferase, mitochondrial (PGS1); EC 2.7.8.5
6. Water + PGP(i-12:0/i-21:0) => Phosphate + PG(i-12:0/i-21:0); catalysed by Phosphatidylglycerophosphatase and protein-tyrosine phosphatase 1 (PTPMT1)
7. CDP-DG(i-22:0/18:2(9Z,11Z)) + PG(i-12:0/i-21:0) => Cytidine monophosphate + CL(i-12:0/i-21:0/i-22:0/18:2(9Z,11Z)); catalysed by Cardiolipin synthase (CRLS1)

Linked pathways
Glycolysis via Dihydroxyacetone phosphate

Proteins
Phosphatidate cytidylyltransferase 2 (CDS2, O95674); Cardiolipin synthase (CRLS1, Q9UJA2); CDP-diacylglycerol--glycerol-3-phosphate 3-phosphatidyltransferase, mitochondrial (PGS1, Q32NB8); Glycerol-3-phosphate acyltransferase 1, mitochondrial (GPAM, Q9HCL2); Glycerol-3-phosphate dehydrogenase [NAD(+)], cytoplasmic (GPD1, P21695); Phosphatidylglycerophosphatase and protein-tyrosine phosphatase 1 (PTPMT1, Q8WUK0); 1-acyl-sn-glycerol-3-phosphate acyltransferase epsilon (AGPAT5, Q9NUQ2)

Metabolites
CDP-DG(i-12:0/i-21:0); CDP-DG(i-22:0/18:2(9Z,11Z)); CL(i-12:0/i-21:0/i-22:0/18:2(9Z,11Z)); Coenzyme A; Cytidine monophosphate; Cytidine triphosphate; Dihydroxyacetone phosphate; Glycerol 3-phosphate; Hydrogen Ion; Isododecanoyl-CoA; Isoheneicosanoyl-CoA; LPA(i-12:0/0:0); NAD; NADH; PA(i-12:0/i-21:0); PG(i-12:0/i-21:0); PGP(i-12:0/i-21:0); Phosphate; Pyrophosphate; Water

References
PMID 16678169, PMID 21173190, PMID 22409430, PMID 18238778, PMID 16460752, PMID 24549054, PMID 7772607, PMID 14702039, PMID 17974005